Cardiolipin Biosynthesis CL(8:0/i-13:0/24:0/a-25:0) (SMP0432753)

Organism: Mus musculus
Category: Metabolite Pathway / Metabolic

Summary:
Cardiolipin (CL) is an important component of the inner mitochondrial membrane where it constitutes about 20% of the total lipid composition. It is essential for the optimal function of numerous enzymes that are involved in mitochondrial energy metabolism (Wikipedia). Cardiolipin biosynthesis occurs mainly in the mitochondria, but there also exists an alternative synthesis route for CDP-diacylglycerol that takes place in the endoplasmic reticulum. This second route may supplement this pathway. All membrane-localized enzymes are coloured dark green in the image. First, dihydroxyacetone phosphate (or glycerone phosphate) from glycolysis is used by the cytosolic enzyme glycerol-3-phosphate dehydrogenase [NAD(+)] to synthesize sn-glycerol 3-phosphate. Second, the mitochondrial outer membrane enzyme glycerol-3-phosphate acyltransferase esterifies an acyl-group to the sn-1 position of sn-glycerol 3-phosphate to form 1-acyl-sn-glycerol 3-phosphate (lysophosphatidic acid or LPA). Third, the enzyme 1-acyl-sn-glycerol-3-phosphate acyltransferase converts LPA into phosphatidic acid (PA or 1,2-diacyl-sn-glycerol 3-phosphate) by esterifying an acyl-group to the sn-2 position of the glycerol backbone. PA is then transferred to the inner mitochondrial membrane to continue cardiolipin synthesis. Fourth, magnesium-dependent phosphatidate cytidylyltransferase catalyzes the conversion of PA into CDP-diacylglycerol. Fifth, CDP-diacylglycerol--glycerol-3-phosphate 3-phosphatidyltransferase synthesizes phosphatidylglycerophosphate (PGP). Sixth, phosphatidylglycerophosphatase and protein-tyrosine phosphatase dephosphorylates PGP to form phosphatidylglycerol (PG). Last, cardiolipin synthase catalyzes the synthesis of cardiolipin by transferring a phosphatidyl group from a second CDP-diacylglycerol to PG. It requires a divalent metal cation cofactor.

References:
PMID 3027100, PMID 3755721, PMID 3015943, PMID 1721057, PMID 16682971, PMID 16141072